Cofactor and Prosthetic Group Biosynthesis in an organism or community that the file does not name
Subsystem of ModelinRefCondition_met_L_c (bgoli/cbmpy-dev), a genome-scale metabolic model of an organism or community that the file does not name. It holds 67 reactions.
The model file names no subsystems; reactions are grouped by the subsystem or pathway that their identifiers have in BiGG, VMH, KEGG or MetaCyc, so a group may be only a fragment of its pathway.

1. thiamine kinase, EC 2.7.1.89
   ATP + Thiamin → ADP + H+ + Thiamin monophosphate  (cytosol)

2. 4-amino-4-deoxychorismate synthase, EC 2.6.1.85
   L-Glutamine + chorismate → L-Glutamate + 4-amino-4-deoxychorismate  (cytosol)

3. 4-aminobenzoate synthase, EC 4.1.3.38
   4-amino-4-deoxychorismate → H+ + Pyruvate + 4-Aminobenzoate  (cytosol)

4. 1-deoxy-D-xylulose 5-phosphate synthase, EC 2.2.1.7
   H+ + Pyruvate + Glyceraldehyde 3-phosphate → CO2 + 1-deoxy-D-xylulose 5-phosphate  (cytosol)

5. thiazole phosphate synthesis
   ATP + L-Cysteine + 1-deoxy-D-xylulose 5-phosphate + L-Tyrosine → H+ + CO2 + H2O + Diphosphate + AMP + L-Alanine + 4-Hydroxy-benzyl alcohol + 4-Methyl-5-(2-phosphoethyl)-thiazole  (cytosol)

6. thiamine-phosphate diphosphorylase, EC 2.5.1.3
   H+ + 4-Methyl-5-(2-phosphoethyl)-thiazole + 2-Methyl-4-amino-5-hydroxymethylpyrimidine diphosphate → Diphosphate + Thiamin monophosphate  (cytosol)

7. 8-amino-7-oxononanoate synthase, EC 2.3.1.47
   H+ + L-Alanine + Pimeloyl-CoA ⇌ CO2 + Coenzyme A + 8-Amino-7-oxononanoate  (cytosol)

8. Pyridoxine 5'-phosphate synthase
   Nicotinamide adenine dinucleotide + 1-deoxy-D-xylulose 5-phosphate + O-Phospho-4-hydroxy-L-threonine → H+ + Nicotinamide adenine dinucleotide - reduced + CO2 + 2 H2O + Phosphate + Pyridoxine 5'-phosphate  (cytosol)

9. 1-deoxy-D-xylulose reductoisomerase, EC 1.1.1.267
   H+ + Nicotinamide adenine dinucleotide phosphate - reduced + 1-deoxy-D-xylulose 5-phosphate → Nicotinamide adenine dinucleotide phosphate + 2-C-methyl-D-erythritol 4-phosphate  (cytosol)

10. 2-C-methyl-D-erythritol 4-phosphate cytidylyltransferase, EC 2.7.7.60
   H+ + CTP + 2-C-methyl-D-erythritol 4-phosphate → Diphosphate + 4-(cytidine 5'-diphospho)-2-C-methyl-D-erythritol  (cytosol)

11. 4-(cytidine 5'-diphospho)-2-C-methyl-D-erythritol kinase, EC 2.7.1.148
   ATP + 4-(cytidine 5'-diphospho)-2-C-methyl-D-erythritol → ADP + H+ + 2-phospho-4-(cytidine 5'-diphospho)-2-C-methyl-D-erythritol  (cytosol)

12. 2-C-methyl-D-erythritol 2,4-cyclodiphosphate synthase, EC 4.6.1.12
   2-phospho-4-(cytidine 5'-diphospho)-2-C-methyl-D-erythritol → CMP + 2-C-methyl-D-erythritol 2,4-cyclodiphosphate  (cytosol)

13. Glutamyl-tRNA synthetase, EC 6.1.1, 6.1.1.17, 6.1.1.24
   ATP + L-Glutamate + tRNA (Glu) → Diphosphate + AMP + L-Glutamyl-tRNA(Glu)  (cytosol)

14. glutamyl-tRNA reductase, EC 1.2.1.70
   H+ + Nicotinamide adenine dinucleotide phosphate - reduced + L-Glutamyl-tRNA(Glu) → Nicotinamide adenine dinucleotide phosphate + L-Glutamate 1-semialdehyde + tRNA (Glu)  (cytosol)

15. gamma-glutamylcysteine synthetase, EC 6.3.2.2
   ATP + L-Glutamate + L-Cysteine → ADP + H+ + Phosphate + gamma-L-Glutamyl-L-cysteine  (cytosol)

16. glutathione synthetase, EC 6.3.2.3
   ATP + Glycine + gamma-L-Glutamyl-L-cysteine → ADP + H+ + Phosphate + Reduced glutathione  (cytosol)

17. dihydrofolate synthase, EC 6.3.2.12, 6.3.2.17
   ATP + L-Glutamate + Dihydropteroate → ADP + H+ + Phosphate + 7,8-Dihydrofolate  (cytosol)

18. dihydrofolate reductase, EC 1.5.1.3
   H+ + Nicotinamide adenine dinucleotide phosphate - reduced + 7,8-Dihydrofolate ⇌ Nicotinamide adenine dinucleotide phosphate + 5,6,7,8-Tetrahydrofolate  (cytosol)

19. aspartate 1-decarboxylase, EC 4.1.1.11, 4.1.1.15
   H+ + L-Aspartate → CO2 + beta-Alanine  (cytosol)

20. pantothenate synthase, EC 6.3.2.1
   ATP + beta-Alanine + (R)-Pantoate → H+ + Diphosphate + AMP + (R)-Pantothenate  (cytosol)

21. pantothenate kinase, EC 2.7.1.33
   ATP + (R)-Pantothenate → ADP + H+ + D-4'-Phosphopantothenate  (cytosol)

22. dephospho-CoA kinase, EC 2.7.1.24
   ATP + Dephospho-CoA → ADP + H+ + Coenzyme A  (cytosol)

23. isochorismate synthase, EC 5.4.4.2
   chorismate ⇌ Isochorismate  (cytosol)

24. 2-succinyl-6-hydroxy-2,4-cyclohexadiene 1-carboxylate synthase
   Isochorismate + Succinate semialdehyde-thiamin diphosphate anion → Pyruvate + Thiamine diphosphate + 2-Succinyl-6-hydroxy-2,4-cyclohexadiene-1-carboxylate  (cytosol)

25. O-succinylbenzoate-CoA synthase, EC 4.2.1.113
   2-Succinyl-6-hydroxy-2,4-cyclohexadiene-1-carboxylate → H2O + o-Succinylbenzoate  (cytosol)

26. o-succinylbenzoate-CoA ligase, EC 6.2.1.26
   ATP + Coenzyme A + o-Succinylbenzoate → Diphosphate + AMP + O-Succinylbenzoyl-CoA  (cytosol)

27. naphthoate synthase, EC 4.1.3.36
   O-Succinylbenzoyl-CoA → Coenzyme A + 1,4-Dihydroxy-2-naphthoate  (cytosol)

28. 2-oxoglutarate decarboxylase, EC 4.1.1.71
   H+ + 2-Oxoglutarate + Thiamine diphosphate → CO2 + Succinate semialdehyde-thiamin diphosphate anion  (cytosol)

29. nicotinamide-nucleotide adenylyltransferase, EC 2.7.7.1, 2.7.7.18
   ATP + H+ + NMN → Nicotinamide adenine dinucleotide + Diphosphate  (cytosol)

30. Biotin synthase, EC 2.8.1.6
   S-Adenosyl-L-methionine + Dethiobiotin + Sulfur → H+ + Biotin + 5'-Deoxyadenosine + L-Methionine  (cytosol)

31. isopentenyl-diphosphate D-isomerase, EC 5.3.3.2
   Isopentenyl diphosphate ⇌ Dimethylallyl diphosphate  (cytosol)

32. dimethylallyltranstransferase, EC 2.5.1.1
   Dimethylallyl diphosphate + Isopentenyl diphosphate → Diphosphate + Geranyl diphosphate  (cytosol)

33. geranyltranstransferase, EC 2.5.1.10
   Isopentenyl diphosphate + Geranyl diphosphate → Diphosphate + Farnesyl diphosphate  (cytosol)

34. Heme O synthase, EC 2.5.1.-
   H2O + Protoheme + Farnesyl diphosphate → Diphosphate + Heme O  (cytosol)

35. Heme A synthase, EC 1.3
   H2O + Heme O → 4 H+ + Heme A  (cytosol)

36. Adenosyl cobinamide phosphate guanyltransferase, EC 2.7.7.62
   H+ + Adenosyl cobinamide phosphate + GTP → Adenosine-GDP-cobinamide + Diphosphate  (cytosol)

37. Adenosylcobalamin 5'-phosphate synthase, EC 2.7.8.26
   Adenosine-GDP-cobinamide + N1-(alpha-D-ribosyl)-5,6-dimethylbenzimidazole → H+ + Adenosylcobalamin + GMP  (cytosol)

38. NAD nucleosidase, EC 3.2.2.5, 3.2.2.6, 3.5.1.-
   Nicotinamide adenine dinucleotide + H2O → H+ + ADPribose + Nicotinamide  (cytosol)

39. L-aspartate oxidase, EC 1.4.3.16
   O2 + L-Aspartate → H+ + Hydrogen peroxide + Iminoaspartate  (cytosol)

40. quinolinate synthase, EC 2.5.1.72
   Iminoaspartate + Dihydroxyacetone phosphate → 2 H2O + Phosphate + Quinolinate  (cytosol)

41. nicotinate-nucleotide diphosphorylase (carboxylating), EC 2.4.2.19
   2 H+ + 5-Phospho-alpha-D-ribose 1-diphosphate + Quinolinate → CO2 + Diphosphate + Nicotinate D-ribonucleotide  (cytosol)

42. 5-amino-6-(5-phosphoribosylamino)uracil reductase, EC 1.1.1.193
   H+ + Nicotinamide adenine dinucleotide phosphate - reduced + 5-Amino-6-(5'-phosphoribosylamino)uracil → Nicotinamide adenine dinucleotide phosphate + 5-Amino-6-(5'-phosphoribitylamino)uracil  (cytosol)

43. pyrimidine phosphatase, EC 3.1.3.-, 3.1.3.104
   H2O + 5-Amino-6-(5'-phosphoribitylamino)uracil → Phosphate + 4-(1-D-Ribitylamino)-5-aminouracil  (cytosol)

44. riboflavin synthase, EC 2.5.1.78, 2.5.1.9
   3,4-dihydroxy-2-butanone 4-phosphate + 4-(1-D-Ribitylamino)-5-aminouracil → 2 H2O + Phosphate + 6,7-Dimethyl-8-(1-D-ribityl)lumazine  (cytosol)

45. riboflavin synthase(b), EC 2.5.1.9
   2 6,7-Dimethyl-8-(1-D-ribityl)lumazine → Riboflavin + 4-(1-D-Ribitylamino)-5-aminouracil  (cytosol)

46. riboflavin kinase, EC 2.7.1.26
   ATP + Riboflavin → ADP + H+ + FMN  (cytosol)

47. FMN adenylyltransferase, EC 2.7.7.2
   ATP + H+ + FMN → Diphosphate + Flavin adenine dinucleotide oxidized  (cytosol)

48. 3,4-Dihydroxy-2-butanone-4-phosphate synthase, EC 4.1.99.12
   D-Ribulose 5-phosphate → H+ + 3,4-dihydroxy-2-butanone 4-phosphate + Formate  (cytosol)

49. phosphopantothenoylcysteine decarboxylase, EC 4.1.1.36
   H+ + N-((R)-4-Phosphopantothenoyl)-L-cysteine → CO2 + Pantetheine 4'-phosphate  (cytosol)

50. 3-methyl-2-oxobutanoate hydroxymethyltransferase, EC 2.1.2.11
   H2O + 3-Methyl-2-oxobutanoate + 5,10-Methylenetetrahydrofolate → 5,6,7,8-Tetrahydrofolate + 2-Dehydropantoate  (cytosol)

51. 2-dehydropantoate 2-reductase, EC 1.1.1.169
   H+ + Nicotinamide adenine dinucleotide phosphate - reduced + 2-Dehydropantoate → Nicotinamide adenine dinucleotide phosphate + (R)-Pantoate  (cytosol)

52. porphobilinogen synthase, EC 4.2.1.24
   2 5-Amino-4-oxopentanoate → H+ + 2 H2O + Porphobilinogen  (cytosol)

53. hydroxymethylbilane synthase, EC 2.5.1.61, 4.3.1.8
   H2O + 4 Porphobilinogen → 4 Ammonium + Hydroxymethylbilane  (cytosol)

54. uroporphyrinogen-III synthase, EC 4.2.1.75
   Hydroxymethylbilane → H2O + Uroporphyrinogen III  (cytosol)

55. uroporphyrinogen methyltransferase, EC 2.1.1.107
   2 S-Adenosyl-L-methionine + Uroporphyrinogen III → H+ + 2 S-Adenosyl-L-homocysteine + dihydrosirohydrochlorin  (cytosol)

56. uroporphyrinogen decarboxylase (uroporphyrinogen III), EC 4.1.1.37
   4 H+ + Uroporphyrinogen III → 4 CO2 + Coproporphyrinogen III  (cytosol)

57. coproporphyrinogen oxidase (O2 required), EC 1.3.3.3
   2 H+ + O2 + Coproporphyrinogen III → 2 CO2 + 2 H2O + Protoporphyrinogen IX  (cytosol)

58. protoporphyrinogen oxidase (aerobic), EC 1.3.3.4
   1.5 O2 + Protoporphyrinogen IX → 3 H2O + Protoporphyrin  (cytosol)

59. Ferrochelatase, EC 4.99.1.1
   Fe2+ + Protoporphyrin → 2 H+ + Protoheme  (cytosol)

60. Oxygen Independent coproporphyrinogen-III oxidase, EC 1.3.98.3, 1.3.99.22
   2 S-Adenosyl-L-methionine + Coproporphyrinogen III → 2 CO2 + 2 5'-Deoxyadenosine + 2 L-Methionine + Protoporphyrinogen IX  (cytosol)

61. pyridoxamine 5'-phosphate oxidase, EC 1.4.3.5
   O2 + H2O + Pyridoxamine 5'-phosphate → Ammonium + Hydrogen peroxide + Pyridoxal 5'-phosphate  (cytosol)

62. Octaprenyl-hydroxybenzoate decarboxylase, EC 4.1.1.98
   H+ + 3-Octaprenyl-4-hydroxybenzoate → CO2 + 2-Octaprenylphenol  (cytosol)

63. NAD kinase, EC 2.7.1.23
   ATP + Nicotinamide adenine dinucleotide → ADP + H+ + Nicotinamide adenine dinucleotide phosphate  (cytosol)

64. adenosylcobyric acid synthase (glutamine-hydrolysing), EC 6.3.5.10
   4 ATP + 4 H2O + Adenosyl cobyrinate diamide + 4 L-Glutamine → 4 ADP + 4 H+ + 4 Phosphate + 4 L-Glutamate + Adenosyl cobyrinate hexaamide, Adenosylcobyric acid  (cytosol)

65. GTP cyclohydrolase I, EC 3.5.4.16
   H2O + GTP → H+ + Formate + 2-Amino-4-hydroxy-6-(erythro-1,2,3-trihydroxypropyl)dihydropteridine triphosphate  (cytosol)

66. Dihydroneopterin triphosphate pyrophosphatase, EC 3.6.1.67
   H2O + 2-Amino-4-hydroxy-6-(erythro-1,2,3-trihydroxypropyl)dihydropteridine triphosphate → H+ + Diphosphate + Dihydroneopterin monophosphate  (cytosol)

67. Dihydroneopterin monophosphate dephosphorylase, EC 3.6.1, 3.6.1.-
   H2O + Dihydroneopterin monophosphate → Phosphate + Dihydroneopterin  (cytosol)